Pathway: Efferocytosis - Pseudoalteromonas sp. KAN5
KEGG pathway pska04148
Organism: Pseudoalteromonas sp. KAN5 (Prokaryotes > Bacteria > other Gammaproteobacteria > Pseudoalteromonas)
Derived from the reference map by orthology, which does not show that the pathway is active here.
Only part of this genome's gene assignments is listed here.
Class: Cellular Processes > Transport and catabolism

Genes
  petA (KAN5_32470): ubiquinol-cytochrome c reductase iron-sulfur subunit [K00411; EC 7.1.1.8]
